Metabolic pathways - Campylobacter geochelonis (part 4 of 5)
KEGG pathway cgeo01100
Organism: Campylobacter geochelonis (Prokaryotes > Bacteria > Campylobacterota > Campylobacter)
Projected from a reference pathway through KEGG orthologs, so not all of it need apply to this organism.

UDP-Glc biosynthesis, Glc => UDP-Glc (module M00549, partly present):
3) D-Glucose 1-phosphate <=> UDP-glucose. UTP + D-Glucose 1-phosphate <=> Diphosphate + UDP-glucose (R00289, EC 2.7.7.9). Catalysed by UTP--glucose-1-phosphate uridylyltransferase: galU (CGEO_1435).

Guanine ribonucleotide degradation, GMP => Urate (module M00959, partly present):
1) GMP <=> Guanosine. GMP + H2O <=> Guanosine + Orthophosphate (R01227, EC 3.1.3.5). Catalysed by 5'/3'-nucleotidase: umpG.
2) Guanosine <=> Guanine. Guanosine + Orthophosphate <=> Guanine + alpha-D-Ribose 1-phosphate (R02147, EC 2.4.2.1). Catalysed by purine-nucleoside/S-methyl-5'-thioadenosine phosphorylase / adenosine deaminase: CGEO_0463.
3) Guanine <=> Xanthine. Reaction R01676. No gene is listed for this step.
4) Xanthine <=> Urate. Reaction R02103 or R02107. No gene is listed for this step.

UDP-GalNAcA biosynthesis, UDP-GlcNAc => UDP-GalNAcA (module M01036, partly present):
1) UDP-N-acetyl-alpha-D-glucosamine <=> UDP-N-acetyl-2-amino-2-deoxy-D-glucuronate. UDP-N-acetyl-alpha-D-glucosamine + 2 NAD+ + H2O <=> UDP-N-acetyl-2-amino-2-deoxy-D-glucuronate + 2 NADH + 2 H+ (R00421, EC 1.1.1.136). Catalysed by UDP-N-acetyl-D-glucosamine/UDP-N-acetyl-D-galactosamine dehydrogenase: CGEO_0899.
2) UDP-N-acetyl-2-amino-2-deoxy-D-glucuronate <=> UDP-N-acetyl-D-galactosaminuronic acid. Reaction R08706. No gene is listed for this step.
3) From the substrate of step 1: UDP-N-acetyl-alpha-D-glucosamine <=> UDP-N-acetyl-D-galactosamine. Reaction R00418. No gene is listed for this step.
4) UDP-N-acetyl-D-galactosamine <=> UDP-N-acetyl-D-galactosaminuronic acid. UDP-N-acetyl-D-galactosamine + 2 NAD+ + H2O <=> UDP-N-acetyl-D-galactosaminuronic acid + 2 NADH + 2 H+ (R06894, EC 1.1.1.-). Catalysed by UDP-N-acetyl-D-glucosamine/UDP-N-acetyl-D-galactosamine dehydrogenase: CGEO_0899.

Further reactions:
  3-Oxopropanoate <=> 3-Hydroxypropanoate. 3-Hydroxypropanoate + NADP+ <=> 3-Oxopropanoate + NADPH + H+ (R09289, EC 1.1.1.-). Catalysed by 3-hydroxy acid dehydrogenase / malonic semialdehyde reductase: CGEO_0848.
  2-Hydroxymuconate <=> gamma-Oxalocrotonate (R03966, EC 5.3.2.6). Catalysed by 4-oxalocrotonate tautomerase: CGEO_0248, CGEO_0426.
  2-Hydroxy-5-methyl-cis,cis-muconate <=> 2-Oxo-5-methyl-cis-muconate (R05389, EC 5.3.2.6). Catalysed by 4-oxalocrotonate tautomerase: CGEO_0248, CGEO_0426.
  2-Oxoglutarate <=> L-Glutamate. L-Glutamate + NADP+ + H2O <=> 2-Oxoglutarate + Ammonia + NADPH + H+ (R00248, EC 1.4.1.4). Catalysed by glutamate dehydrogenase (NADP+): gdhA (CGEO_1805).
  D-Erythrose 4-phosphate + Glycerone phosphate <=> Sedoheptulose 1,7-bisphosphate. Sedoheptulose 1,7-bisphosphate <=> Glycerone phosphate + D-Erythrose 4-phosphate (R01829, EC 4.1.2.13). Catalysed by fructose-bisphosphate aldolase, class II: fbaA.
  5'-Methylthioadenosine <=> 5-Methylthio-D-ribose. 5'-Methylthioadenosine + H2O <=> Adenine + 5-Methylthio-D-ribose (R01401, EC 3.2.2.9). Catalysed by adenosylhomocysteine/aminodeoxyfutalosine nucleosidase: pfs.
  5'-Methylthioadenosine <=> S-Methyl-5-thio-D-ribose 1-phosphate. 5'-Methylthioadenosine + Orthophosphate <=> Adenine + S-Methyl-5-thio-D-ribose 1-phosphate (R01402, EC 2.4.2.28). Catalysed by purine-nucleoside/S-methyl-5'-thioadenosine phosphorylase / adenosine deaminase: CGEO_0463.
  Uroporphyrinogen III <=> Precorrin 2. 2 S-Adenosyl-L-methionine + Uroporphyrinogen III <=> 2 S-Adenosyl-L-homocysteine + Precorrin 2 (R03194, EC 2.1.1.107). Catalysed by uroporphyrin-III C-methyltransferase: CGEO_1906.
  trans-Anhydromevalonate 5-phosphate <=> Isopentenyl phosphate. trans-Anhydromevalonate 5-phosphate <=> Isopentenyl phosphate + CO2 (R12895, EC 4.1.1.126). Catalysed by flavin prenyltransferase: ubiX (CGEO_0988).
  5-Oxopentanoate <=> Glutarate. 5-Oxopentanoate + NAD+ + H2O <=> Glutarate + NADH + H+ (R02401, EC 1.2.1.20). Catalysed by succinate-semialdehyde dehydrogenase / glutarate-semialdehyde dehydrogenase: gabD.
  D-Glycerate <=> 2-Phospho-D-glycerate. D-Glycerate + ATP <=> 2-Phospho-D-glycerate + ADP (R08572, EC 2.7.1.165). Catalysed by glycerate 2-kinase: garK (CGEO_1840).
  alpha-D-Glucose 6-phosphate <=> beta-D-Glucose 6-phosphate (R02739, EC 5.3.1.9). Catalysed by glucose-6-phosphate isomerase: pgi.
  2-Phosphoglycolate <=> Glycolate. 2-Phosphoglycolate + H2O <=> Glycolate + Orthophosphate (R01334, EC 3.1.3.18). Catalysed by phosphoglycolate phosphatase: CGEO_1151, CGEO_1698.
  Glycolate + Oxygen <=> Glyoxylate + Hydrogen peroxide (R00475, EC 1.1.3.15). Catalysed by glycolate dehydrogenase FAD-linked subunit: CGEO_1320; glycolate dehydrogenase iron-sulfur subunit: CGEO_0486.
  D-Ribulose 1-phosphate <=> Glycerone phosphate. D-Ribulose 1-phosphate <=> Glycerone phosphate + Glycolaldehyde (R12696, EC 4.1.2.17). Catalysed by L-fuculose-phosphate aldolase: CGEO_1223.
  Demethylmenaquinol <=> Menaquinol. Demethylmenaquinol + S-Adenosyl-L-methionine <=> Menaquinol + S-Adenosyl-L-homocysteine (R09736, EC 2.1.1.163). Catalysed by demethylmenaquinone methyltransferase / 2-methoxy-6-polyprenyl-1,4-benzoquinol methylase: ubiE (CGEO_0299).
  4-Hydroxybenzoate + all-trans-Polyprenyl diphosphate <=> 4-Hydroxy-3-polyprenylbenzoate. all-trans-Polyprenyl diphosphate + 4-Hydroxybenzoate <=> 4-Hydroxy-3-polyprenylbenzoate + Diphosphate (R05000, EC 2.5.1.39). Catalysed by 4-hydroxybenzoate polyprenyltransferase: ubiA (CGEO_0221).
  4-Hydroxy-3-polyprenylbenzoate <=> 2-Polyprenylphenol. 2-Polyprenylphenol + CO2 <=> 4-Hydroxy-3-polyprenylbenzoate (R04985, EC 4.1.1.98). Catalysed by 4-hydroxy-3-polyprenylbenzoate decarboxylase: menA (CGEO_1143); flavin prenyltransferase: ubiX.
  2-Methoxy-6-all-trans-polyprenyl-1,4-benzoquinol <=> 5-Methoxy-2-methyl-3-(all-trans-polyprenyl)benzene-1,4-diol. S-Adenosyl-L-methionine + 2-Methoxy-6-all-trans-polyprenyl-1,4-benzoquinol <=> S-Adenosyl-L-homocysteine + 5-Methoxy-2-methyl-3-(all-trans-polyprenyl)benzene-1,4-diol (R09737, EC 2.1.1.201). Catalysed by demethylmenaquinone methyltransferase / 2-methoxy-6-polyprenyl-1,4-benzoquinol methylase: ubiE.
  Phenylacetic acid <=> Phenylacetyl-CoA. ATP + Phenylacetic acid + CoA <=> AMP + Diphosphate + Phenylacetyl-CoA (R02539, EC 6.2.1.30). Catalysed by phenylacetate-CoA ligase: paaK (CGEO_0836).
  Coproporphyrin III <=> Fe-coproporphyrin III. Fe-coproporphyrin III + 2 H+ <=> Coproporphyrin III + Fe2+ (R11329, EC 4.99.1.9). Catalysed by protoporphyrin/coproporphyrin ferrochelatase: hemH.
  Nicotinate D-ribonucleotide <=> Deamino-NAD+. ATP + Nicotinate D-ribonucleotide <=> Diphosphate + Deamino-NAD+ (R03005, EC 2.7.7.18). Catalysed by nicotinate-nucleotide adenylyltransferase: nadD_rsfS (CGEO_1594).
  Deamino-NAD+ <=> NAD+. ATP + Deamino-NAD+ + Ammonia <=> AMP + Diphosphate + NAD+ (R00189, EC 6.3.1.5). Catalysed by NAD+ synthase: nadE (CGEO_0752).
  (Z)-But-2-ene-1,2,3-tricarboxylate <=> (2S,3R)-3-Hydroxybutane-1,2,3-tricarboxylate. (2S,3R)-3-Hydroxybutane-1,2,3-tricarboxylate <=> (Z)-But-2-ene-1,2,3-tricarboxylate + H2O (R04425, EC 4.2.1.99). Catalysed by aconitate hydratase 2 / 2-methylisocitrate dehydratase: acnB.
  L-Leucine <=> 4-Methyl-2-oxopentanoate. L-Leucine + 2-Oxoglutarate <=> 4-Methyl-2-oxopentanoate + L-Glutamate (R01090, EC 2.6.1.42). Catalysed by branched-chain amino acid aminotransferase: ilvE.
  D-Mannose 6-phosphate <=> D-Mannose 1-phosphate (R01818, EC 5.4.2.8). Catalysed by phosphomannomutase / phosphoglucomutase: CGEO_0900.
  Oxaloacetate <=> L-Aspartate. L-Aspartate + 2-Oxoglutarate <=> Oxaloacetate + L-Glutamate (R00355, EC 2.6.1.1). Catalysed by aspartate aminotransferase: aspB.
  Coenzyme M 7-mercaptoheptanoylthreonine-phosphate heterodisulfide <=> Coenzyme B + Coenzyme M. Coenzyme B + Coenzyme M + 2 Reduced ferredoxin + 2 CO2 + 2 H+ <=> Coenzyme M 7-mercaptoheptanoylthreonine-phosphate heterodisulfide + 2 Oxidized ferredoxin + 2 Formate (R11944, EC 1.8.98.6). Catalysed by formate dehydrogenase (coenzyme F420) alpha subunit: fdhH (CGEO_1649).
  Anthraniloyl-CoA <=> 2-Methylquinolin-4-ol. Anthraniloyl-CoA + 2 Malonyl-CoA <=> 2-Methylquinolin-4-ol + 3 CO2 + 3 CoA (R12049, EC 2.3.1.-). Catalysed by acyl carrier protein: CGEO_1528, CGEO_1529, acpP (CGEO_1634).
  Indoleglycerol phosphate <=> Indole. Indoleglycerol phosphate <=> Indole + D-Glyceraldehyde 3-phosphate (R02340, EC 4.2.1.20). Catalysed by tryptophan synthase alpha chain: trpA; tryptophan synthase beta chain: trpB.
  Hydroxylamine <=> Nitrite. Hydroxylamine + H2O + 4 Ferricytochrome c <=> Nitrite + 4 Ferrocytochrome c + 5 H+ (R10164, EC 1.7.2.6). Catalysed by hydroxylamine dehydrogenase: CGEO_1057.
  Nitrous oxide <=> Nitrogen. Nitrogen + 2 Ferricytochrome c + H2O <=> Nitrous oxide + 2 Ferrocytochrome c + 2 H+ (R02804, EC 1.7.2.4). Catalysed by nitrous-oxide reductase: nosZ (CGEO_1901).
  2-Oxo-3-hydroxy-4-phosphobutanoate <=> O-Phospho-4-hydroxy-L-threonine. O-Phospho-4-hydroxy-L-threonine + 2-Oxoglutarate <=> 2-Oxo-3-hydroxy-4-phosphobutanoate + L-Glutamate (R05085, EC 2.6.1.52). Catalysed by phosphoserine aminotransferase: serC.
  L-Histidine <=> Urocanate. L-Histidine <=> Urocanate + Ammonia (R01168, EC 4.3.1.3). Catalysed by histidine ammonia-lyase: CGEO_0071.
  L-Threonine <=> 2-Oxobutanoate. L-Threonine <=> 2-Oxobutanoate + Ammonia (R00996, EC 4.3.1.19). Catalysed by threonine dehydratase: ilvA (CGEO_0851).
  S-Adenosyl-L-homocysteine <=> S-Ribosyl-L-homocysteine. S-Adenosyl-L-homocysteine + H2O <=> S-Ribosyl-L-homocysteine + Adenine (R00194, EC 3.2.2.9). Catalysed by adenosylhomocysteine/aminodeoxyfutalosine nucleosidase: pfs.
  S-Ribosyl-L-homocysteine <=> L-Homocysteine. S-Ribosyl-L-homocysteine <=> (S)-4,5-Dihydroxypentane-2,3-dione + L-Homocysteine (R01291, EC 4.4.1.21). Catalysed by S-ribosylhomocysteine lyase: luxS (CGEO_1691).
  7,8-Dihydroneopterin 3'-triphosphate <=> 6-Pyruvoyltetrahydropterin. 7,8-Dihydroneopterin 3'-triphosphate <=> 6-Pyruvoyltetrahydropterin + Triphosphate (R04286, EC 4.2.3.12). Catalysed by 6-pyruvoyltetrahydropterin/6-carboxytetrahydropterin synthase: queD.
  6-Amino-6-deoxyfutalosine <=> Futalosine. 6-Amino-6-deoxyfutalosine + H2O <=> Futalosine + Ammonia (R10695, EC 3.5.4.40). Catalysed by aminodeoxyfutalosine deaminase: CGEO_0403.
  Ammonia <=> L-Glutamine. ATP + L-Glutamate + Ammonia <=> ADP + Orthophosphate + L-Glutamine (R00253, EC 6.3.1.2). Catalysed by glutamine synthetase: glnA (CGEO_0599).
  D-Altronate <=> 2-Dehydro-3-deoxy-D-gluconate. D-Altronate <=> 2-Dehydro-3-deoxy-D-gluconate + H2O (R01540, EC 4.2.1.7). Catalysed by altronate dehydratase large subunit: uxaA (CGEO_0773).
  1-Dephospho-KDO2-lipid A <=> 1-PEtN-KDO2-lipid A. Phosphatidylethanolamine + 1-Dephospho-KDO2-lipid A <=> Diacylglycerol + 1-PEtN-KDO2-lipid A (R12202, EC 2.7.8.43). Catalysed by lipid A ethanolaminephosphotransferase: eptC (CGEO_1074).
  L-Serine <=> Pyruvate. L-Serine <=> Pyruvate + Ammonia (R00220, EC 4.3.1.19). Catalysed by threonine dehydratase: ilvA.
  1D-myo-Inositol 3-phosphate <=> myo-Inositol. 1D-myo-Inositol 3-phosphate + H2O <=> myo-Inositol + Orthophosphate (R01187, EC 3.1.3.25). Catalysed by myo-inositol-1(or 4)-monophosphatase: CGEO_0204.
  L-Arginine <=> Agmatine. L-Arginine <=> Agmatine + CO2 (R00566, EC 4.1.1.19). Catalysed by arginine decarboxylase: speA (CGEO_0992).
  (S)-Malate <=> Pyruvate + CO2. (S)-Malate + NADP+ <=> Pyruvate + CO2 + NADPH + H+ (R00216, EC 1.1.1.40). Catalysed by malate dehydrogenase (oxaloacetate-decarboxylating)(NADP+): mez (CGEO_1810).
  Sulfate <=> Adenylyl sulfate. ATP + Sulfate <=> Diphosphate + Adenylyl sulfate (R00529, EC 2.7.7.4). Catalysed by sulfate adenylyltransferase: sat (CGEO_1462).
  UDP-alpha-D-galactose <=> UDP-glucose. UDP-glucose <=> UDP-alpha-D-galactose (R00291, EC 5.1.3.2). Catalysed by UDP-glucose 4-epimerase: gne (CGEO_1584).
  1-Acyl-sn-glycerol 3-phosphate <=> Phosphatidate. Phosphatidate + CoA <=> 1-Acyl-sn-glycerol 3-phosphate + Acyl-CoA (R02241, EC 2.3.1.51). Catalysed by 1-acyl-sn-glycerol-3-phosphate acyltransferase: plsC (CGEO_1771).
  (S)-1-Pyrroline-5-carboxylate <=> L-Proline. L-Proline + NAD+ <=> (S)-1-Pyrroline-5-carboxylate + NADH + H+ (R01248, EC 1.5.1.2). Catalysed by pyrroline-5-carboxylate reductase: proC.
  Prephenate <=> Phenylpyruvate. Prephenate <=> Phenylpyruvate + H2O + CO2 (R01373, EC 4.2.1.51). Catalysed by chorismate mutase / prephenate dehydratase: pheA.
  Phenylpyruvate <=> L-Phenylalanine. L-Phenylalanine + 2-Oxoglutarate <=> Phenylpyruvate + L-Glutamate (R00694, EC 2.6.1.1, 2.6.1.9). Catalysed by aspartate aminotransferase: aspB; histidinol-phosphate aminotransferase: hisC.
  L-Arogenate <=> L-Phenylalanine. L-Arogenate <=> L-Phenylalanine + H2O + CO2 (R00691, EC 4.2.1.51). Catalysed by chorismate mutase / prephenate dehydratase: pheA.
  L-Histidine <=> D-Histidine (R12313, EC 5.1.1.24). Catalysed by histidine racemase: CGEO_0432.
  D-Glucose 1-phosphate <=> D-Glucose 6-phosphate (R08639, EC 5.4.2.2). Catalysed by phosphomannomutase / phosphoglucomutase: CGEO_0900.
  Thiosulfate <=> Tetrathionate. 2 Thiosulfate + 2 Ferricytochrome c <=> Tetrathionate + 2 Ferrocytochrome c (R00029, EC 1.8.2.2). Catalysed by thiosulfate dehydrogenase: CGEO_1395.
  Ubiquinone + NADH + H+ => Ubiquinol + NAD+. Ubiquinone + NADH + H+ + 4 H+ <=> Ubiquinol + NAD+ + 4 H+ (R11945, EC 7.1.1.2). Catalysed by NADH-quinone oxidoreductase subunit A: nuoA (CGEO_0206); NADH-quinone oxidoreductase subunit B: nuoB (CGEO_0207); NADH-quinone oxidoreductase subunit C: nuoC (CGEO_0208); NADH-quinone oxidoreductase subunit D: nuoD (CGEO_0209); NADH-quinone oxidoreductase subunit E: CGEO_0210; NADH-quinone oxidoreductase subunit F: CGEO_0211; NADH-quinone oxidoreductase subunit G: nuoG (CGEO_0212); NADH-quinone oxidoreductase subunit H: nuoH (CGEO_0213); NADH-quinone oxidoreductase subunit I: nuoI (CGEO_0214); NADH-quinone oxidoreductase subunit J: nuoJ (CGEO_0215); NADH-quinone oxidoreductase subunit K: nuoK (CGEO_0216); NADH-quinone oxidoreductase subunit L: nuoL (CGEO_0217); NADH-quinone oxidoreductase subunit M: nuoM (CGEO_0218); NADH-quinone oxidoreductase subunit N: nuoN (CGEO_0219).
  D-Ribose 5-phosphate <=> 5-Phospho-alpha-D-ribose 1-diphosphate. ATP + D-Ribose 5-phosphate <=> AMP + 5-Phospho-alpha-D-ribose 1-diphosphate (R01049, EC 2.7.6.1). Catalysed by ribose-phosphate pyrophosphokinase: prs (CGEO_0414).
  D-Ribose 5-phosphate + D-Glyceraldehyde 3-phosphate + L-Glutamine <=> Pyridoxal phosphate. D-Ribose 5-phosphate + D-Glyceraldehyde 3-phosphate + L-Glutamine <=> Pyridoxal phosphate + L-Glutamate + 3 H2O + Orthophosphate (R10089, EC 4.3.3.6). Catalysed by pyridoxal 5'-phosphate synthase pdxS subunit: pdxS (CGEO_1789).
  Malonyl-[acyl-carrier protein] + Hexadecanoyl-[acp] <=> 3-Oxostearoyl-[acp]. Hexadecanoyl-[acp] + Malonyl-[acyl-carrier protein] <=> 3-Oxostearoyl-[acp] + Acyl-carrier protein + CO2 (R07762, EC 2.3.1.179, 2.3.1.41). Catalysed by 3-oxoacyl-[acyl-carrier-protein] synthase I: CGEO_1540; 3-oxoacyl-[acyl-carrier-protein] synthase II: CGEO_1537, fabF.
  3-Oxostearoyl-[acp] <=> (3R)-3-Hydroxyoctadecanoyl-[acyl-carrier protein]. 3-Oxostearoyl-[acp] + NADPH + H+ <=> (3R)-3-Hydroxyoctadecanoyl-[acyl-carrier protein] + NADP+ (R07763, EC 1.1.1.100). Catalysed by 3-oxoacyl-[acyl-carrier protein] reductase: CGEO_1538, fabG.
  (3R)-3-Hydroxyoctadecanoyl-[acyl-carrier protein] <=> (2E)-Octadecenoyl-[acp]. (3R)-3-Hydroxyoctadecanoyl-[acyl-carrier protein] <=> (2E)-Octadecenoyl-[acp] + H2O (R07764, EC 2.3.1.-, 4.2.1.-). Catalysed by 3-hydroxyacyl-[acyl-carrier-protein] dehydratase: fabZ.
  (2E)-Octadecenoyl-[acp] <=> Octadecanoyl-[acyl-carrier protein]. (2E)-Octadecenoyl-[acp] + NADH + H+ <=> Octadecanoyl-[acyl-carrier protein] + NAD+ (R07765, EC 1.3.1.9). Catalysed by enoyl-[acyl-carrier protein] reductase I: fabI.
  CoA <=> Acyl-carrier protein. CoA + Apo-[acyl-carrier protein] <=> Adenosine 3',5'-bisphosphate + Acyl-carrier protein (R01625, EC 2.7.8.7, 2.7.8.-). Catalysed by holo-[acyl-carrier protein] synthase: acpS (CGEO_0454); 4'-phosphopantetheinyl transferase: CGEO_1542.
  3-Oxopropanoate <=> beta-Alanine. beta-Alanine + 2-Oxoglutarate <=> 3-Oxopropanoate + L-Glutamate (R00908, EC 2.6.1.19). Catalysed by 4-aminobutyrate aminotransferase: gabT.
  Propanoyl-CoA <=> Propanoyl phosphate. Propanoyl-CoA + Orthophosphate <=> Propanoyl phosphate + CoA (R00921, EC 2.3.1.8). Catalysed by phosphate acetyltransferase: pta.
  Fumarate <=> L-Aspartate. L-Aspartate <=> Fumarate + Ammonia (R00490, EC 4.3.1.1). Catalysed by aspartate ammonia-lyase: aspA (CGEO_1926).
  L-Glutamate <=> L-Glutamine. L-Glutamine + H2O <=> L-Glutamate + Ammonia (R00256, EC 3.5.1.2, 6.3.5.5). Catalysed by carbamoyl-phosphate synthase large subunit: carB; carbamoyl-phosphate synthase small subunit: carA; phosphoribosylformylglycinamidine synthase subunit PurQ / glutaminase: purQ.
  2-Oxoglutaramate <=> 2-Oxoglutarate. 2-Oxoglutaramate + H2O <=> 2-Oxoglutarate + Ammonia (R00269, EC 3.5.1.3). Catalysed by omega-amidase: CGEO_0200.
  (4R)-4-Hydroxy-2-oxoglutarate <=> L-erythro-4-Hydroxyglutamate. L-erythro-4-Hydroxyglutamate + 2-Oxoglutarate <=> (4R)-4-Hydroxy-2-oxoglutarate + L-Glutamate (R05052, EC 2.6.1.1). Catalysed by aspartate aminotransferase: aspB.
  (4R)-4-Hydroxy-2-oxoglutarate <=> L-erythro-4-Hydroxyglutamate. D-Aspartate + (4R)-4-Hydroxy-2-oxoglutarate <=> Oxaloacetate + L-erythro-4-Hydroxyglutamate (R05053, EC 2.6.1.21). Catalysed by D-alanine transaminase: CGEO_1218.
  Glyoxylate <=> Glycolate. Glycolate + Acceptor <=> Glyoxylate + Reduced acceptor (R00476, EC 1.1.99.14). Catalysed by glycolate dehydrogenase FAD-linked subunit: CGEO_1320; glycolate dehydrogenase iron-sulfur subunit: CGEO_0486.
  Ammonia <=> Hydroxylamine. Ammonia + NAD+ + H2O <=> Hydroxylamine + NADH + H+ (R00143, EC 1.7.99.1). Catalysed by hydroxylamine reductase: CGEO_1040.
  alpha-Aminopropiononitrile <=> Alanine. alpha-Aminopropiononitrile + 2 H2O <=> Alanine + Ammonia (R03542, EC 3.5.5.1). Catalysed by nitrilase: CGEO_0530.
  gamma-Amino-gamma-cyanobutanoate <=> Glutamate. gamma-Amino-gamma-cyanobutanoate + 2 H2O <=> Glutamate + Ammonia (R01887, EC 3.5.5.1). Catalysed by nitrilase: CGEO_0530.
  L-Aspartate <=> D-Aspartate (R00491, EC 5.1.1.13). Catalysed by aspartate racemase: CGEO_0819.
  Pyruvate <=> (R)-Lactate. (R)-Lactate + Acceptor <=> Pyruvate + Reduced acceptor (R00297, EC 1.1.99.6). Catalysed by D-lactate dehydrogenase: CGEO_0970.
  L-Cysteate <=> 3-Sulfopyruvate. L-Cysteate + 2-Oxoglutarate <=> 3-Sulfopyruvate + L-Glutamate (R02433, EC 2.6.1.1). Catalysed by aspartate aminotransferase: aspB.
  Pyruvate <=> D-Alanine. D-Alanine + 2-Oxoglutarate <=> Pyruvate + D-Glutamate (R01148, EC 2.6.1.21). Catalysed by D-alanine transaminase: CGEO_1218.
  D-Alanine <=> D-Alanyl-D-alanine. ATP + 2 D-Alanine <=> ADP + Orthophosphate + D-Alanyl-D-alanine (R01150, EC 6.3.2.4). Catalysed by D-alanine-D-alanine ligase: ddlA (CGEO_1008).
  Pyruvate <=> D-Alanine. D-Amino acid + Pyruvate <=> 2-Oxo acid + D-Alanine (R01344, EC 2.6.1.21). Catalysed by D-alanine transaminase: CGEO_1218.
  3-Sulfinylpyruvate <=> 3-Sulfino-L-alanine. 3-Sulfino-L-alanine + 2-Oxoglutarate <=> 3-Sulfinylpyruvate + L-Glutamate (R02619, EC 2.6.1.1). Catalysed by aspartate aminotransferase: aspB.
  L-Cysteine + [Enzyme]-cysteine <=> [Enzyme]-S-sulfanylcysteine. [Enzyme]-cysteine + L-Cysteine <=> [Enzyme]-S-sulfanylcysteine + L-Alanine (R07460, EC 2.8.1.7). Catalysed by cysteine desulfurase: iscS (CGEO_0175).
  Mercaptopyruvate <=> L-Cysteine. L-Cysteine + 2-Oxoglutarate <=> Mercaptopyruvate + Glutamate (R00896, EC 2.6.1.1). Catalysed by aspartate aminotransferase: aspB.
  Methylglyoxal <=> Hydroxyacetone. Methylglyoxal + NADPH + H+ <=> Hydroxyacetone + NADP+ (R02528, EC 1.1.1.-). Catalysed by NADP-dependent alcohol dehydrogenase: CGEO_0770.
  Phosphoenolpyruvate <=> Pyruvate. Nucleoside triphosphate + Pyruvate <=> NDP + Phosphoenolpyruvate (R02320, EC 2.7.1.40). Catalysed by pyruvate kinase: pykF.
  D-Glutamate <=> D-Glutamine. D-Glutamine + H2O <=> D-Glutamate + Ammonia (R01579, EC 3.5.1.2). Catalysed by phosphoribosylformylglycinamidine synthase subunit PurQ / glutaminase: purQ.
  (9Z,12Z,15Z)-Octadecatrienoic acid <=> Phosphatidylcholine. Phosphatidylcholine + H2O <=> 1-Acyl-sn-glycero-3-phosphocholine + (9Z,12Z,15Z)-Octadecatrienoic acid (R07859, EC 3.1.1.4). Catalysed by phospholipase A1/A2: pldA (CGEO_1843).
  (9Z,12Z,15Z)-Octadecatrienoic acid <=> Phosphatidylcholine. Phosphatidylcholine + H2O <=> 2-Acyl-sn-glycero-3-phosphocholine + (9Z,12Z,15Z)-Octadecatrienoic acid (R07860, EC 3.1.1.32). Catalysed by phospholipase A1/A2: pldA.
  D-Phenylalanine <=> Phenylpyruvate. D-Phenylalanine + 2-Oxoglutarate <=> Phenylpyruvate + D-Glutamate (R01582, EC 2.6.1.21). Catalysed by D-alanine transaminase: CGEO_1218.
  Itaconate <=> Itaconyl-CoA. ATP + Itaconate + CoA <=> ADP + Orthophosphate + Itaconyl-CoA (R02404, EC 6.2.1.5). Catalysed by succinyl-CoA synthetase alpha subunit: sucD; succinyl-CoA synthetase beta subunit: sucC.
  GTP <=> Guanosine 3'-diphosphate 5'-triphosphate. ATP + GTP <=> AMP + Guanosine 3'-diphosphate 5'-triphosphate (R00429, EC 2.7.6.5). Catalysed by GTP diphosphokinase / guanosine-3',5'-bis(diphosphate) 3'-diphosphatase: spoT (CGEO_1403).
  Guanosine 3'-diphosphate 5'-triphosphate <=> Guanosine 3',5'-bis(diphosphate). Guanosine 3'-diphosphate 5'-triphosphate + H2O <=> Guanosine 3',5'-bis(diphosphate) + Orthophosphate (R03409, EC 3.6.1.11, 3.6.1.40). Catalysed by exopolyphosphatase / guanosine-5'-triphosphate,3'-diphosphate pyrophosphatase: gppA (CGEO_0317), CGEO_0596.
  Guanosine 3',5'-bis(diphosphate) <=> GDP. Guanosine 3',5'-bis(diphosphate) + H2O <=> GDP + Diphosphate (R00336, EC 3.1.7.2). Catalysed by GTP diphosphokinase / guanosine-3',5'-bis(diphosphate) 3'-diphosphatase: spoT.
  GDP <=> GTP. GTP + Pyruvate <=> GDP + Phosphoenolpyruvate (R00430, EC 2.7.1.40). Catalysed by pyruvate kinase: pykF.
  3',5'-Cyclic GMP <=> GMP. 3',5'-Cyclic GMP + H2O <=> GMP (R01234, EC 3.1.4.17). Catalysed by 3',5'-cyclic-nucleotide phosphodiesterase: CGEO_0716.
  Guanine <=> GMP. GMP + Diphosphate <=> Guanine + 5-Phospho-alpha-D-ribose 1-diphosphate (R01229, EC 2.4.2.22). Catalysed by xanthine phosphoribosyltransferase: CGEO_1100.
  Xanthine <=> Xanthosine 5'-phosphate. Xanthosine 5'-phosphate + Diphosphate <=> Xanthine + 5-Phospho-alpha-D-ribose 1-diphosphate (R02142, EC 2.4.2.22). Catalysed by xanthine phosphoribosyltransferase: CGEO_1100.
  Xanthosine 5'-phosphate <=> Xanthosine. Xanthosine 5'-phosphate + H2O <=> Xanthosine + Orthophosphate (R02719, EC 3.1.3.5). Catalysed by 5'/3'-nucleotidase: umpG.
  dGTP <=> dGMP. dGTP + H2O <=> dGMP + Diphosphate (R01855, EC 3.6.1.-). Catalysed by XTP/dITP diphosphohydrolase: CGEO_1773.
  Deoxyguanosine <=> dGMP. dGMP + H2O <=> Deoxyguanosine + Orthophosphate (R01968, EC 3.1.3.5). Catalysed by 5'/3'-nucleotidase: umpG.
  GTP <=> dGTP. GTP + Formate <=> dGTP + CO2 + H2O (R11633, EC 1.1.98.6). Catalysed by ribonucleoside-triphosphate reductase (formate): nrdD2 (CGEO_0085).
  Tetrahydrofolate <=> 10-Formyltetrahydrofolate. 10-Formyltetrahydrofolate + H2O <=> Formate + Tetrahydrofolate (R00944, EC 3.5.1.10). Catalysed by formyltetrahydrofolate deformylase: purU (CGEO_0789).
  Folinic acid <=> 5,10-Methenyltetrahydrofolate. ATP + Folinic acid + H+ <=> ADP + Orthophosphate + 5,10-Methenyltetrahydrofolate (R02301, EC 6.3.3.2). Catalysed by 5-formyltetrahydrofolate cyclo-ligase: fau (CGEO_1428).
  Tetrahydrofolate <=> 10-Formyltetrahydrofolate. L-Methionyl-tRNA + 10-Formyltetrahydrofolate <=> Tetrahydrofolate + N-Formylmethionyl-tRNA (R03940, EC 2.1.2.9). Catalysed by methionyl-tRNA formyltransferase: fmt (CGEO_0357).
  Tetrahydrofolate <=> 5,10-Methenyltetrahydrofolate. 5'-Phosphoribosylglycinamide + 5,10-Methenyltetrahydrofolate + H2O <=> 5'-Phosphoribosyl-N-formylglycinamide + Tetrahydrofolate (R04326, EC 2.1.2.2). Catalysed by phosphoribosylglycinamide formyltransferase 1: purN.
  L-Methionine <=> Methanethiol. O-Acetyl-L-homoserine + Methanethiol <=> L-Methionine + Acetate (R00651, EC 2.5.1.49). Catalysed by O-acetylhomoserine (thiol)-lyase: metY (CGEO_1155).
  Hydrogen sulfide <=> Thiosulfate. Thiosulfate + Menaquinol <=> Sulfite + Hydrogen sulfide + Menaquinone (R10149, EC 1.8.5.5). Catalysed by thiosulfate reductase / polysulfide reductase chain A: CGEO_1111.
  Adenylyl sulfate <=> P1,P4-Bis(5'-adenosyl)tetraphosphate. Adenylyl sulfate + ATP <=> Sulfate + P1,P4-Bis(5'-adenosyl)tetraphosphate (R01618, EC 2.7.7.53). Catalysed by ATP adenylyltransferase: CGEO_1129.
  Adenosine <=> Adenine. Adenosine + Orthophosphate <=> Adenine + alpha-D-Ribose 1-phosphate (R01561, EC 2.4.2.1). Catalysed by purine-nucleoside/S-methyl-5'-thioadenosine phosphorylase / adenosine deaminase: CGEO_0463.
  AMP <=> Adenine. AMP + Diphosphate <=> Adenine + 5-Phospho-alpha-D-ribose 1-diphosphate (R00190, EC 2.4.2.7). Catalysed by adenine phosphoribosyltransferase: apt (CGEO_1351).
  P1,P4-Bis(5'-adenosyl)tetraphosphate <=> ADP. ADP + ATP <=> Orthophosphate + P1,P4-Bis(5'-adenosyl)tetraphosphate (R00126, EC 2.7.7.53). Catalysed by ATP adenylyltransferase: CGEO_1129.
  3',5'-Cyclic AMP <=> AMP. 3',5'-Cyclic AMP + H2O <=> AMP (R00191, EC 3.1.4.17). Catalysed by 3',5'-cyclic-nucleotide phosphodiesterase: CGEO_0716.
  dATP <=> dADP. dATP + Pyruvate <=> dADP + Phosphoenolpyruvate (R01138, EC 2.7.1.40). Catalysed by pyruvate kinase: pykF.
  dADP <=> dAMP. ATP + dAMP <=> ADP + dADP (R01547, EC 2.7.4.3). Catalysed by adenylate kinase: adk.
  dAMP <=> Deoxyadenosine. dAMP + H2O <=> Deoxyadenosine + Orthophosphate (R02088, EC 3.1.3.5). Catalysed by 5'/3'-nucleotidase: umpG.
  ATP <=> dATP. ATP + Formate <=> dATP + CO2 + H2O (R11634, EC 1.1.98.6). Catalysed by ribonucleoside-triphosphate reductase (formate): nrdD2.
  Dimethyl sulfide <=> Dimethyl sulfoxide. Dimethyl sulfide + Menaquinone + H2O <=> Dimethyl sulfoxide + Menaquinol (R09501, EC 1.8.5.3). Catalysed by anaerobic dimethyl sulfoxide reductase subunit B: dmsB (CGEO_1855).
  1-(5'-Phosphoribosyl)-5-amino-4-imidazolecarboxamide <=> 5-Amino-4-imidazolecarboxyamide. 1-(5'-Phosphoribosyl)-5-amino-4-imidazolecarboxamide + Diphosphate <=> 5-Amino-4-imidazolecarboxyamide + 5-Phospho-alpha-D-ribose 1-diphosphate (R04378, EC 2.4.2.7). Catalysed by adenine phosphoribosyltransferase: apt.
  Dimethylallyl diphosphate <=> tRNA containing 6-isopentenyladenosine. Dimethylallyl diphosphate + tRNA adenine <=> Diphosphate + tRNA containing 6-isopentenyladenosine (R01122, EC 2.5.1.75). Catalysed by tRNA dimethylallyltransferase: miaA (CGEO_0220).
  D-Fructose 1-phosphate <=> Glycerone phosphate. D-Fructose 1-phosphate <=> Glycerone phosphate + D-Glyceraldehyde (R02568, EC 4.1.2.13). Catalysed by fructose-bisphosphate aldolase, class II: fbaA.
  CTP <=> CMP. CTP + H2O <=> CMP + Diphosphate (R00515, EC 3.6.1.-). Catalysed by nucleoside triphosphate pyrophosphatase: maf (CGEO_0622).
  CMP <=> Cytidine. CMP + H2O <=> Cytidine + Orthophosphate (R00511, EC 3.1.3.5). Catalysed by 5'/3'-nucleotidase: umpG.
  dCTP <=> dUTP. dCTP + H2O <=> dUTP + Ammonia (R02325, EC 3.5.4.13). Catalysed by dCTP deaminase: dcd (CGEO_1829).
  dUDP <=> dUMP. ATP + dUMP <=> ADP + dUDP (R02098, EC 2.7.4.9). Catalysed by dTMP kinase: tmk.
  dUTP <=> UTP. UTP + Formate <=> dUTP + CO2 + H2O (R11635, EC 1.1.98.6). Catalysed by ribonucleoside-triphosphate reductase (formate): nrdD2.
  CTP <=> dCTP. CTP + Formate <=> dCTP + CO2 + H2O (R11636, EC 1.1.98.6). Catalysed by ribonucleoside-triphosphate reductase (formate): nrdD2.
  D-Lysine <=> 6-Amino-2-oxohexanoate. D-Lysine + 2-Oxo acid <=> 6-Amino-2-oxohexanoate + D-Amino acid (R02851, EC 2.6.1.21). Catalysed by D-alanine transaminase: CGEO_1218.
  D-Serine <=> Pyruvate. D-Serine <=> Pyruvate + Ammonia (R00221, EC 4.3.1.18). Catalysed by D-serine dehydratase: dsdA (CGEO_1516).
  L-Serine <=> 5,10-Methylenetetrahydromethanopterin. L-Serine + 5,6,7,8-Tetrahydromethanopterin <=> 5,10-Methylenetetrahydromethanopterin + Glycine + H2O (R09099, EC 2.1.2.1). Catalysed by glycine hydroxymethyltransferase: glyA.
  Uroporphyrinogen I <=> Coproporphyrinogen I. Uroporphyrinogen I <=> Coproporphyrinogen I + 4 CO2 (R04972, EC 4.1.1.37). Catalysed by uroporphyrinogen decarboxylase: hemE.
  Hydroxyproline <=> L-1-Pyrroline-3-hydroxy-5-carboxylate. Hydroxyproline + NAD+ <=> L-1-Pyrroline-3-hydroxy-5-carboxylate + NADH + H+ (R03291, EC 1.5.1.2). Catalysed by pyrroline-5-carboxylate reductase: proC.
